Pantothenate and CoA biosynthesis in Gardnerella vaginalis
Subsystem of 2702.179 (emmamglass/bacterialvaginosis_interactions), a genome-scale metabolic model of Gardnerella vaginalis. It holds 9 reactions and 6 genes.
The model file names no subsystems; reactions are grouped by the subsystem or pathway that their identifiers have in BiGG, VMH, KEGG or MetaCyc, so a group may be only a fragment of its pathway.
The model names genes by KEGG entries, such as gva:HMPREF0424_1063. These are probably homologs, not this organism's own genes.

- Pantetheine + ATP ⇌ Phosphopantetheine + ADP + H+ in the cytosol. ATP:pantothenate 4'-phosphotransferase (EC 2.7.1.33, 2.7.1.34), encoded by gva:HMPREF0424_1063.
- ATP + Phosphopantetheine → PPi + Dephospho-CoA in the cytosol. Pantetheine-Phosphate Adenylyltransferase (EC 2.7.7.3), encoded by gva:HMPREF0424_0332.
- Dephospho-CoA + ATP → ADP + CoA + H+ in the cytosol. Dephospho-Coa Kinase (EC 2.7.1.24), encoded by gva:HMPREF0424_0605.
- N-Pantothenoylcysteine + ATP ⇌ (R)-4'-Phosphopantothenoyl-L-cysteine + ADP + H+ in the cytosol. ATP:pantothenate 4'-phosphotransferase (EC 2.7.1.33), encoded by gva:HMPREF0424_1063.
- apo-ACP + CoA ⇌ ACP + Adenosine 3-5-bisphosphate in the cytosol. CoA:apo-[acyl-carrier-protein] pantetheinephosphotransferase (EC 2.7.8.-, 2.7.8.7), encoded by gva:HMPREF0424_1194.
- Pantoate + NADP ⇌ 2-Dehydropantoate + NADPH + H+ in the cytosol. (R)-Pantoate:NADP+ 2-oxidoreductase (EC 1.1.1.169), encoded by gva:HMPREF0424_1333.
- 2 Pyruvate + H+ → ALCTT + CO2 in the cytosol. Acetolactate Synthase (EC 2.2.1.6), encoded by gva:HMPREF0424_1043.
- H2O + Pantetheine ⇌ Cysteamine + PAN in the cytosol. (R)-pantetheine amidohydrolase (EC 3.5.1.92), no gene assigned.
- PAN + ATP ⇌ 4-phosphopantothenate + ADP + H+ in the cytosol. ATP:pantothenate 4'-phosphotransferase (EC 2.7.1.33), encoded by gva:HMPREF0424_1063.